Mergem of draft translated to metanetx (mergem v1.1.0) (natJimenez/eukaryo_methods): heme b biosynthesis I (aerobic)
Organism: an organism or community that the file does not name
4 reactions and 4 genes.
The model file names no subsystems; reactions are grouped by the subsystem or pathway that their identifiers have in BiGG, VMH, KEGG or MetaCyc, so a group may be only a fragment of its pathway.

reaction | equation | compartment | EC | gene rule | PMID
MNXR99471~: ferrochelatase | protoheme + 2 H+ <=> protoporphyrin IX + Fe2+ | cytosol | - | gp_EGV__NINE____NINE____SIX____TWO____SEVEN______FOUR____SIX______ONE__ | -
MNXR105140~: uroporphyrinogen decarboxylase | uroporphyrinogen-III + 4 H+ => coproporphyrinogen III + 4 CO2 | cytosol | - | gp_EGV__NINE____FOUR____SIX____ZERO____THREE______FOUR____SIX______ONE__ | -
MNXR96880~: coproporphyrinogen III oxidase | coproporphyrinogen III + oxygen + 2 H+ => protoporphyrinogen IX + 2 CO2 + 2 H2O | cytosol | - | gp_EGV__NINE____NINE____SEVEN____ZERO____EIGHT______FOUR____SIX______ONE__ | -
MNXR146109~: protoporphyrinogen oxidase | protoporphyrinogen IX + 3 oxygen => protoporphyrin IX + 3 hydrogen peroxide | cytosol | - | gp_EGW__ZERO____EIGHT____FIVE____SIX____ZERO______FOUR____SIX______ONE__ | -

Genes: gp_EGV__NINE____NINE____SIX____TWO____SEVEN______FOUR____SIX______ONE__, gp_EGW__ZERO____EIGHT____FIVE____SIX____ZERO______FOUR____SIX______ONE__, gp_EGV__NINE____NINE____SEVEN____ZERO____EIGHT______FOUR____SIX______ONE__, gp_EGV__NINE____FOUR____SIX____ZERO____THREE______FOUR____SIX______ONE__